AGORA2 Helicobacter pylori Hp A 17: genome-scale metabolic model of Helicobacter pylori Hp A 17 (version 2.01)
AGORA2 reconstructs the metabolism of human-associated microbes: drafts from KBase/ModelSEED refined with the DEMETER pipeline (Heinken et al. 2023, PMID 36658342).

The model has 1285 reactions, 1335 metabolites and 615 genes. Metabolites by compartment: cytoplasm 1117, extracellular 109, periplasm 109.
Reactions are grouped by the subsystem they have in other AGORA2 strains.

Subsystems (reactions, genes):
- Transport, periplasmatic: 207, 0
- Glycerophospholipid metabolism: 148, 33
- Exchange/demand reaction: 124, 102
- Fatty acid synthesis: 99, 6
- Nucleotide interconversion: 52, 28
- Cell wall biosynthesis: 35, 26
- Lipopolysaccharide biosynthesis: 31, 20
- Folate metabolism: 25, 20
- Arginine and proline metabolism: 24, 32
- Glycolysis/gluconeogenesis: 20, 19
- Pentose phosphate pathway: 20, 16
- Ubiquinone and other terpenoid-quinone biosynthesis: 19, 8
- Peptide metabolism: 18, 2
- Xenobiotics metabolism: 18, 10
- Valine, leucine, and isoleucine metabolism: 15, 8
- Citric acid cycle: 15, 17
- Glycine, serine, alanine, and threonine metabolism: 15, 17
- NAD metabolism: 15, 13
- Terpenoid backbone biosynthesis: 14, 9
- Lysine metabolism: 13, 17
- Tryptophan metabolism: 13, 20
- Methionine and cysteine metabolism: 13, 12
- Flavonoid, isoflavonoid, and polyphenol metabolism: 13, 8
- Vitamin B6 metabolism: 12, 13
- CoA synthesis: 11, 10
- Purine synthesis: 11, 6
- Miscellaneous: 11, 17
- Vitamin B2 metabolism: 11, 10
- Purine catabolism: 10, 11
- Vitamin B12 metabolism: 10, 1
- Pyruvate metabolism: 10, 18
- Aminosugar metabolism: 10, 12
- Alanine and aspartate metabolism: 10, 10
- Phenylalanine metabolism: 10, 12
- Fatty acid oxidation: 9, 7
- Pyrimidine synthesis: 9, 11
- Fructose and mannose metabolism: 9, 11
- Glutathione metabolism: 8, 6
- Biotin metabolism: 8, 8
- Heme synthesis: 8, 8
- Pyrimidine catabolism: 7, 6
- Propanoate metabolism: 7, 10
- Glutamate metabolism: 7, 8
- Thiamine metabolism: 7, 12
- Tyrosine metabolism: 6, 8
- Pentose and glucuronate interconversions: 6, 7
- Respiration: 6, 6
- Sulfur metabolism: 5, 8
- Urea cycle: 5, 7
- Nucleotide sugar metabolism: 4, 2
- Phenylpropanoid biosynthesis: 4, 2
- Drug metabolism: 4, 1
- Galactose metabolism: 4, 8
- Cholesterol metabolism: 4, 3
- O-glycan degradation: 4, 1
- Vitamin A metabolism: 4, 5
- Beta-alanine metabolism: 3, 4
- N-glycan degradation: 3, 3
- Bile acid metabolism: 3, 1
- Tetrahydrobiopterin metabolism: 3, 3
- Methane metabolism: 3, 2
- Inositol phosphate metabolism: 3, 4
- ROS detoxification: 3, 7
- Ascorbate and aldarate metabolism: 2, 3
- Zeatin biosynthesis: 2, 2
- Aminobenzoate degradation: 2, 2
- Nucleotide salvage pathway: 2, 3
- Atrazine degradation: 2, 2
- Oxidative phosphorylation: 2, 3
- Squalene and cholesterol synthesis: 2, 3
- tRNA Charging: 2, 3
- Glyoxylate and dicarboxylate metabolism: 2, 1
- Selenoamino acid metabolism: 2, 2
- Histidine metabolism: 2, 3
- Taurine and hypotaurine metabolism: 2, 4
- Histone phosphorylation: 2, 4
- Limonene and pinene degradation: 2, 2
- Unassigned: 2, 1
- Benzoate degradation: 1, 1
- Butanoate metabolism: 1, 1
- Carbon fixation pathways in prokaryotes: 1, 2
- Plant polysaccharide degradation: 1, 1
- Steroid metabolism: 1, 1
- Transport, extracellular: 1, 0
- C5-branched dibasic acid metabolism: 1, 2
- Geraniol degradation: 1, 2
- Sphingolipid metabolism: 1, 1
- Naphthalene degradation: 1, 1
- Cyanoamino acid metabolism: 1, 2
- Starch and sucrose metabolism: 1, 1
- Isoquinoline alkaloid biosynthesis: 1, 1
- Others: 1, 2
- CoA catabolism: 1, 1
- Bile acid synthesis: 1, 2
- Reactions with no subsystem: 1, 0